De Novo Triacylglycerol Biosynthesis TG(8:0/a-13:0/i-20:0) (SMP0110227, PW111270)

Organism: Bos taurus
Category: Metabolic
Propagated by homology from PW038300

Description:
A triglyceride (TG, triacylglycerol, TAG, or triacylglyceride) is an ester derived from glycerol and three fatty acids. Triglycerides are the main constituents of body fat in humans and other animals, as well as vegetable fat. They are also present in the blood to enable the bidirectional transference of adipose fat and blood glucose from the liver, and are a major component of human skin oils (Wikipedia). De novo biosynthesis of triglycerides is also known as the phosphatidic acid pathway, and it is mainly associated with the liver and adipose tissue. All membrane-localized enzymes are coloured dark green in the image. First, dihydroxyacetone phosphate (or glycerone phosphate) from glycolysis is used by the cytosolic enzyme glycerol-3-phosphate dehydrogenase [NAD(+)] to synthesize sn-glycerol 3-phosphate. Second, the mitochondrial outer membrane enzyme glycerol-3-phosphate acyltransferase esterifies an acyl-group to the sn-1 position of sn-glycerol 3-phosphate to form 1-acyl-sn-glycerol 3-phosphate (lysophosphatidic acid or LPA). The next three steps are localized to the endoplasmic reticulum membrane. The enzyme 1-acyl-sn-glycerol-3-phosphate acyltransferase converts LPA into phosphatidic acid (1,2-diacyl-sn-glycerol 3-phosphate) by esterifying an acyl-group to the sn-2 position of the glycerol backbone. Next, magnesium-dependent phosphatidate phosphatase catalyzes the conversion of phosphatidic acid into diacylglycerol. Last, the enzyme diacylglycerol O-acyltransferase synthesizes triacylglycerol from diacylglycerol and a fatty acyl-CoA.

Proteins:
Glycerol-3-phosphate dehydrogenase [NAD(+)], cytoplasmic (GPD1, Q5EA88); Dihydroxyacetone phosphate acyltransferase (GNPAT, A4IF87); Lipin 1 (LPIN1, E1BPE8); Diacylglycerol O-acyltransferase 1 (DGAT1, Q8MK44); 1-acyl-sn-glycerol-3-phosphate acyltransferase alpha (AGPAT1, Q95JH2)

Metabolites:
Anteisotridecanoyl-CoA; Coenzyme A; DG(8:0/a-13:0/0:0); Dihydroxyacetone phosphate; Glycerol 3-phosphate; Hydrogen Ion; Isoeicosanoyl-CoA; LPA(8:0/0:0); NAD; NADH; Octanoyl-CoA; PA(8:0/a-13:0); Phosphate; TG(8:0/a-13:0/i-20:0); Water

Steps:
1. NADH + Dihydroxyacetone phosphate + Hydrogen Ion => NAD + Glycerol 3-phosphate; catalyst: Glycerol-3-phosphate dehydrogenase [NAD(+)], cytoplasmic (GPD1)
2. Octanoyl-CoA + Glycerol 3-phosphate => Coenzyme A + LPA(8:0/0:0); catalyst: Dihydroxyacetone phosphate acyltransferase (GNPAT)
3. Transport: LPA(8:0/0:0) [Mitochondrial Outer Membrane] => LPA(8:0/0:0) [Endoplasmic Reticulum Membrane]
4. LPA(8:0/0:0) + Anteisotridecanoyl-CoA => Coenzyme A + PA(8:0/a-13:0); catalyst: 1-acyl-sn-glycerol-3-phosphate acyltransferase alpha (AGPAT1)
5. Water + PA(8:0/a-13:0) => DG(8:0/a-13:0/0:0) + Phosphate; catalyst: Lipin 1 (LPIN1)
6. DG(8:0/a-13:0/0:0) + Isoeicosanoyl-CoA => Coenzyme A + TG(8:0/a-13:0/i-20:0); catalyst: Diacylglycerol O-acyltransferase 1 (DGAT1)

Linked pathways:
Glycolysis via Dihydroxyacetone phosphate

References:
PMID 8944226